Cardiolipin Biosynthesis CL(a-13:0/i-12:0/a-25:0/i-17:0) (SMP0045357, PW046263)

Organism: Homo sapiens
Category: Disease

Reactions:
1. NADH + Dihydroxyacetone phosphate + Hydrogen Ion => NAD + Glycerol 3-phosphate; catalyst: Glycerol-3-phosphate dehydrogenase [NAD(+)], cytoplasmic (GPD1)
2. Anteisotridecanoyl-CoA + Glycerol 3-phosphate => Coenzyme A + LPA(a-13:0/0:0); catalyst: Glycerol-3-phosphate acyltransferase 1, mitochondrial (GPAM)
3. Isododecanoyl-CoA + LPA(a-13:0/0:0) => Coenzyme A + PA(a-13:0/i-12:0); catalyst: 1-acyl-sn-glycerol-3-phosphate acyltransferase epsilon (AGPAT5)
4. PA(a-13:0/i-12:0) + Cytidine triphosphate => CDP-DG(a-13:0/i-12:0) + Pyrophosphate; catalyst: Phosphatidate cytidylyltransferase 2 (CDS2); EC 2.7.7.41
5. CDP-DG(a-13:0/i-12:0) + Glycerol 3-phosphate => Cytidine monophosphate + PGP(a-13:0/i-12:0); catalyst: CDP-diacylglycerol--glycerol-3-phosphate 3-phosphatidyltransferase, mitochondrial (PGS1); EC 2.7.8.5
6. Water + PGP(a-13:0/i-12:0) => PG(a-13:0/i-12:0) + Phosphate; catalyst: Phosphatidylglycerophosphatase and protein-tyrosine phosphatase 1 (PTPMT1)
7. PG(a-13:0/i-12:0) + CDP-DG(a-25:0/i-17:0) => Cytidine monophosphate + CL(a-13:0/i-12:0/a-25:0/i-17:0); catalyst: Cardiolipin synthase (CRLS1)

Linked pathways:
Glycolysis via Dihydroxyacetone phosphate

Proteins:
Phosphatidate cytidylyltransferase 2 (CDS2, O95674); Cardiolipin synthase (CRLS1, Q9UJA2); CDP-diacylglycerol--glycerol-3-phosphate 3-phosphatidyltransferase, mitochondrial (PGS1, Q32NB8); Glycerol-3-phosphate acyltransferase 1, mitochondrial (GPAM, Q9HCL2); Glycerol-3-phosphate dehydrogenase [NAD(+)], cytoplasmic (GPD1, P21695); Phosphatidylglycerophosphatase and protein-tyrosine phosphatase 1 (PTPMT1, Q8WUK0); 1-acyl-sn-glycerol-3-phosphate acyltransferase epsilon (AGPAT5, Q9NUQ2)

Metabolites:
Anteisotridecanoyl-CoA; CDP-DG(a-13:0/i-12:0); CDP-DG(a-25:0/i-17:0); CL(a-13:0/i-12:0/a-25:0/i-17:0); Coenzyme A; Cytidine monophosphate; Cytidine triphosphate; Dihydroxyacetone phosphate; Glycerol 3-phosphate; Hydrogen Ion; Isododecanoyl-CoA; LPA(a-13:0/0:0); NAD; NADH; PA(a-13:0/i-12:0); PG(a-13:0/i-12:0); PGP(a-13:0/i-12:0); Phosphate; Pyrophosphate; Water

Summary:
Cardiolipin (CL) is an important component of the inner mitochondrial membrane where it constitutes about 20% of the total lipid composition. It is essential for the optimal function of numerous enzymes that are involved in mitochondrial energy metabolism. (Wikipedia) Cardiolipin biosynthesis occurs mainly in the mitochondria, but there also exists an alternative synthesis route for CDP-diacylglycerol that takes place in the endoplasmic reticulum. This second route may supplement this pathway. All membrane-localized enzymes are coloured dark green in the image. First, dihydroxyacetone phosphate (or glycerone phosphate) from glycolysis is used by the cytosolic enzyme glycerol-3-phosphate dehydrogenase [NAD(+)] to synthesize sn-glycerol 3-phosphate. Second, the mitochondrial outer membrane enzyme glycerol-3-phosphate acyltransferase esterifies an acyl-group to the sn-1 position of sn-glycerol 3-phosphate to form 1-acyl-sn-glycerol 3-phosphate (lysophosphatidic acid or LPA). Third, the enzyme 1-acyl-sn-glycerol-3-phosphate acyltransferase converts LPA into phosphatidic acid (PA or 1,2-diacyl-sn-glycerol 3-phosphate) by esterifying an acyl-group to the sn-2 position of the glycerol backbone. PA is then transferred to the inner mitochondrial membrane to continue cardiolipin synthesis. Fourth, magnesium-dependent phosphatidate cytidylyltransferase catalyzes the conversion of PA into CDP-diacylglycerol. Fifth, CDP-diacylglycerol--glycerol-3-phosphate 3-phosphatidyltransferase synthesizes phosphatidylglycerophosphate (PGP). Sixth, phosphatidylglycerophosphatase and protein-tyrosine phosphatase dephosphorylates PGP to form phosphatidylglycerol (PG). Last, cardiolipin synthase catalyzes the synthesis of cardiolipin by transferring a phosphatidyl group from a second CDP-diacylglycerol to PG. It requires a divalent metal cation cofactor. Newly synthesized cardiolipins undergo remodeling, a process carried out by the enzyme tafazzin. A mutated tafazzin gene disrupts this post-synthetic remodeling and causes Barth syndrome (BTHS), an X-linked human disease (PMID: 16973164). BTHS patients seem to lack acyl specificity and consequently, many potential cardiolipin species can exist (PMID: 16226238).

References:
PMID 16678169, PMID 21173190, PMID 22409430, PMID 18238778, PMID 16460752, PMID 24549054, PMID 7772607, PMID 14702039, PMID 17974005